One subsystem of Path2Models BMID000000141247, a genome-scale metabolic model of Cupriavidus necator (strain ATCC 17699 / H16 / DSM 428 / Stanier 337): 41 reactions and 137 genes.
The model assigns no subsystems; reactions are grouped by the KEGG pathway of their KEGG reaction, so a group may be only a fragment of its pathway. Arrows are two-way because the pipeline did not curate directions.

1. D-fructose-1,6-bisphosphate D-glyceraldehyde-3-phosphate-lyase (glycerone-phosphate-forming), EC 4.1.2.13
   D-fructofuranose 1,6-bisphosphate(4-) <-> D-glyceraldehyde 3-phosphate + glycerone phosphate  (intracellular)
   Genes: H16_A0568 or H16_B0278 or H16_B1384 or PHG416 or MetaCyc_GJUJ_6396_MONOMER or MetaCyc_GJUJ_1557_MONOMER or MetaCyc_GJUJ_3989_MONOMER or MetaCyc_GJUJ_5089_MONOMER or MetaCyc_GJUJ_568_MONOMER or MetaCyc_GJUJ_6690_MONOMER

2. D-glyceraldehyde-3-phosphate:NAD+ oxidoreductase (phosphorylating), EC 1.2.1.12, 1.2.1.13, 1.2.1.59
   H(+) + NADH(2-) + 3-phosphonato-D-glyceroyl phosphate(4-) <-> D-glyceraldehyde 3-phosphate + NAD(+) + phosphate  (intracellular)
   Genes: H16_A3146 or H16_B1386 or PHG418 or MetaCyc_GJUJ_6692_MONOMER or MetaCyc_GJUJ_5091_MONOMER or MetaCyc_GJUJ_3110_MONOMER

3. D-glyceraldehyde-3-phosphate aldose-ketose-isomerase, EC 5.3.1.1
   glycerone phosphate <-> D-glyceraldehyde 3-phosphate  (intracellular)
   Genes: H16_A1047 or MetaCyc_GJUJ_1044_MONOMER

4. D-glyceraldehyde-3-phosphate:NADP+ oxidoreductase (phosphorylating), EC 1.2.1.13, 1.2.1.59
   H(+) + 3-phosphonato-D-glyceroyl phosphate(4-) + NADPH <-> NADP(+) + D-glyceraldehyde 3-phosphate + phosphate  (intracellular)
   Genes: H16_A3146 or H16_B1386 or PHG418 or MetaCyc_GJUJ_6692_MONOMER

5. D-glyceraldehyde 3-phosphate:NADP+ oxidoreductase, EC 1.2.1.9
   H2O + NADP(+) + D-glyceraldehyde 3-phosphate <-> 2 H(+) + 3-phospho-D-glycerate + NADPH  (intracellular)
   Genes: MetaCyc_GJUJ_6692_MONOMER

6. 2-Phospho-D-glycerate 2,3-phosphomutase, EC 5.4.2.1, 5.4.2.4
   3-phospho-D-glycerate <-> 2-phospho-D-glycerate  (intracellular)
   Genes: H16_A0332 or H16_A0493 or H16_A1100 or MetaCyc_GJUJ_399_MONOMER or MetaCyc_GJUJ_332_MONOMER or MetaCyc_GJUJ_493_MONOMER

7. 2-phospho-D-glycerate hydro-lyase (phosphoenolpyruvate-forming), EC 4.2.1.11
   H2O + phosphoenolpyruvate <-> 2-phospho-D-glycerate  (intracellular)
   Genes: H16_A1188 or MetaCyc_GJUJ_1185_MONOMER

8. ATP:3-phospho-D-glycerate 1-phosphotransferase, EC 2.7.2.3
   3-phosphonato-D-glyceroyl phosphate(4-) + ADP <-> 3-phospho-D-glycerate + ATP  (intracellular)
   Genes: H16_A0566 or H16_B1385 or PHG417 or MetaCyc_GJUJ_6691_MONOMER or MetaCyc_GJUJ_5090_MONOMER or MetaCyc_GJUJ_566_MONOMER

9. Acetaldehyde:NADP+ oxidoreductase, EC 1.2.1.3, 1.2.1.4, 1.2.1.5
   H2O + NADP(+) + acetaldehyde <-> 2 H(+) + acetate + NADPH  (intracellular)
   Genes: H16_A0232 or H16_A0745 or H16_A1495 or H16_A3345 or H16_B0421 or H16_B0737 or H16_B0833 or H16_B1534 or H16_B1735 or H16_B1751 or H16_B1835 or H16_B1879 or H16_B1960 or H16_B2444

10. Acetaldehyde:NAD+ oxidoreductase, EC 1.17.1.4, 1.2.1.18, 1.2.1.19, 1.2.1.21, 1.2.1.22, 1.2.1.24, 1.2.1.28, 1.2.1.3, 1.2.1.31, 1.2.1.32, 1.2.1.36, 1.2.1.39, 1.2.1.41, 1.2.1.46, 1.2.1.47, 1.2.1.48, 1.2.1.5, 1.2.1.69, 1.2.1.8, 1.5.1.12
   H2O + acetaldehyde + NAD(+) <-> 2 H(+) + NADH(2-) + acetate  (intracellular)
   Genes: H16_A0232 or H16_A0745 or H16_A1495 or H16_A3345 or H16_B0421 or H16_B0737 or H16_B0833 or H16_B1534 or H16_B1735 or H16_B1751 or H16_B1835 or H16_B1879 or H16_B1960 or H16_B2444

11. Acetate:CoA ligase (AMP-forming), EC 6.2.1.1
   diphosphate(3-) + AMP + acetyl-CoA(4-) <-> CoA + acetate + ATP  (intracellular)
   Genes: H16_A1197 or H16_A1616 or H16_A2525 or H16_B0386 or H16_B0834 or H16_B1102 or MetaCyc_GJUJ_4095_MONOMER or MetaCyc_GJUJ_4298_MONOMER or MetaCyc_GJUJ_4541_MONOMER or MetaCyc_GJUJ_4808_MONOMER or MetaCyc_GJUJ_1613_MONOMER or MetaCyc_GJUJ_2492_MONOMER or MetaCyc_GJUJ_2824_MONOMER

12. Acetate:CoA ligase (ADP-forming), EC 6.2.1.13
   CoA + acetate + ATP <-> acetyl-CoA(4-) + ADP + phosphate  (intracellular)
   Genes: H16_A1197 or H16_A1616 or H16_A2525 or H16_B0386 or H16_B0834 or H16_B1102

13. acetyl-CoA:enzyme N6-(dihydrolipoyl)lysine S-acetyltransferase, EC 2.3.1.12
   dihydrolipoylprotein + acetyl-CoA(4-) <-> CoA + [Dihydrolipoyllysine-residue acetyltransferase] S-acetyldihydrolipoyllysine  (intracellular)
   Genes: H16_A1375 or H16_B0146 or H16_B2235 or H16_A1374 or H16_A1377 or H16_A1753 or H16_A2323 or H16_B0144 or H16_B0145 or H16_B1098 or H16_B1300 or H16_B2233 or H16_B2234

14. R03270, EC 1.2.4.1
   H(+) + [Dihydrolipoyllysine-residue acetyltransferase] S-acetyldihydrolipoyllysine + Thiamine diphosphate <-> 2-Hydroxyethyl-ThPP + Enzyme N6-(lipoyl)lysine  (intracellular)
   Genes: H16_A1374 or H16_A1753 or H16_B0144 or H16_B0145 or H16_B1300 or H16_B2233 or H16_B2234 or H16_A1375 or H16_A1377 or H16_A2323 or H16_B0146 or H16_B1098 or H16_B2235

15. pyruvate:thiamin diphosphate acetaldehydetransferase (decarboxylating), EC 1.2.4.1, 2.2.1.6, 4.1.1.1
   H(+) + H(+) + pyruvate + Thiamine diphosphate <-> CO(2) + 2-Hydroxyethyl-ThPP  (intracellular)
   Genes: H16_A1374 or H16_A1753 or H16_B0144 or H16_B0145 or H16_B1300 or H16_B2233 or H16_B2234 or H16_A1035 or H16_A1036 or H16_A2231 or H16_B0313 or H16_B0589 or H16_B0735 or H16_B2452 or H16_A1375 or H16_A1377 or H16_A2323 or H16_B0146 or H16_B1098 or H16_B2235 or MetaCyc_GJUJ_3856_MONOMER or MetaCyc_GJUJ_5005_MONOMER or MetaCyc_GJUJ_5934_MONOMER or MetaCyc_GJUJ_1371_MONOMER or MetaCyc_GJUJ_1738_MONOMER

16. GTP:oxaloacetate carboxy-lyase (adding GTP;phosphoenolpyruvate-forming), EC 4.1.1.32
   H(+) + oxaloacetate + GTP <-> CO(2) + GDP(2-) + phosphoenolpyruvate  (intracellular)
   Genes: H16_A3711 or H16_A2921 or MetaCyc_GJUJ_3675_MONOMER

17. ITP:oxaloacetate carboxy-lyase (adding ITP; phosphoenolpyruvate-forming), EC 4.1.1.32, 4.1.1.49
   H(+) + CO(2) + phosphoenolpyruvate + IDP <-> ITP(3-) + oxaloacetate  (intracellular)
   Genes: H16_A3711 or H16_A2921

18. ATP:oxaloacetate carboxy-lyase (transphosphorylating;phosphoenolpyruvate-forming), EC 4.1.1.49
   CO(2) + ADP + phosphoenolpyruvate <-> ATP + oxaloacetate  (intracellular)
   Genes: H16_A2921 or H16_A3711

19. pyruvate:ferredoxin 2-oxidoreductase (CoA-acetylating), EC 1.2.7.-, 1.2.7.1
   H(+) + CO(2) + reduced ferredoxin + acetyl-CoA(4-) <-> CoA + oxidized ferredoxin + pyruvate  (intracellular)
   Genes: H16_A1374 or H16_A1375 or H16_A1377 or H16_A1753 or H16_A2323 or H16_B0144 or H16_B0145 or H16_B0146 or H16_B1098 or H16_B1300 or H16_B2233 or H16_B2234 or H16_B2235

20. (S)-Lactate:NAD+ oxidoreductase, EC 1.1.1.27
   H(+) + NADH(2-) + pyruvate <-> (S)-lactate + NAD(+)  (intracellular)
   Genes: H16_A0666 or H16_B0460 or H16_B1817 or MetaCyc_GJUJ_665_MONOMER

21. ethanol:NAD+ oxidoreductase, EC 1.1.1.1, 1.1.1.6, 1.1.1.71, 1.1.1.78
   H(+) + NADH(2-) + acetaldehyde <-> ethanol + NAD(+)  (intracellular)
   Genes: H16_A0861 or H16_A3330 or H16_B0517 or H16_B1195 or H16_B1433 or H16_B1699 or H16_B1745 or H16_B2470 or H16_A1884 or H16_B1047 or MetaCyc_GJUJ_6505_MONOMER or MetaCyc_GJUJ_6506_MONOMER or MetaCyc_GJUJ_4224_MONOMER or MetaCyc_GJUJ_5137_MONOMER or MetaCyc_GJUJ_5402_MONOMER or MetaCyc_GJUJ_5445_MONOMER or MetaCyc_GJUJ_6170_MONOMER or MetaCyc_GJUJ_756_MONOMER or MetaCyc_GJUJ_3294_MONOMER or MetaCyc_GJUJ_3465_MONOMER

22. ethanol:cytochrome c oxidoreductase, EC 1.1.2.8
   2 H(+) + 2 ferrocytochrome c + acetaldehyde <-> 2 ferricytochrome c + ethanol  (intracellular)
   Genes: H16_A1884 or H16_B1047 or H16_A0861 or H16_A3330 or H16_B0517 or H16_B1195 or H16_B1433 or H16_B1699 or H16_B1745 or H16_B2470

23. Ethanol:NADP+ oxidoreductase, EC 1.1.1.1, 1.1.1.184, 1.1.1.191, 1.1.1.2, 1.1.1.21, 1.1.1.215, 1.1.1.263, 1.1.1.265, 1.1.1.283, 1.1.1.71, 1.1.1.72, 1.1.1.79, 1.1.1.91
   H(+) + NADPH + acetaldehyde <-> ethanol + NADP(+)  (intracellular)
   Genes: H16_A0861 or H16_A1884 or H16_A3330 or H16_B0517 or H16_B1047 or H16_B1195 or H16_B1433 or H16_B1699 or H16_B1745 or H16_B2470

24. ethanol:cytochrome c oxidoreductase, EC 1.1.2.7
   2 H(+) + 2 a reduced cytochrome cL + acetaldehyde <-> ethanol + 2 Cytochrome cL  (intracellular)
   Genes: H16_A0861 or H16_A1884 or H16_A3330 or H16_B0517 or H16_B1047 or H16_B1195 or H16_B1433 or H16_B1699 or H16_B1745 or H16_B2470

25. enzyme N6-(dihydrolipoyl)lysine:NAD+ oxidoreductase, EC 1.8.1.4
   H(+) + NADH(2-) + Enzyme N6-(lipoyl)lysine <-> dihydrolipoylprotein + NAD(+)  (intracellular)
   Genes: H16_A1377 or H16_A2323 or H16_B1098 or H16_A2324 or H16_A2325 or H16_A1374 or H16_A1375 or H16_A1753 or H16_B0144 or H16_B0145 or H16_B0146 or H16_B1300 or H16_B2233 or H16_B2234 or H16_B2235

26. ATP:pyruvate 2-O-phosphotransferase, EC 2.7.1.40
   pyruvate + ATP <-> H(+) + ADP + phosphoenolpyruvate  (intracellular)
   Genes: H16_A0567 or H16_A3602 or H16_B0961 or H16_A2368 or H16_A2038 or MetaCyc_GJUJ_4667_MONOMER or MetaCyc_GJUJ_567_MONOMER or MetaCyc_GJUJ_3566_MONOMER

27. D-Fructose-1,6-bisphosphate 1-phosphohydrolase, EC 3.1.3.11
   H2O + D-fructofuranose 1,6-bisphosphate(4-) <-> beta-D-fructofuranose 6-phosphate(2-) + phosphate  (intracellular)
   Genes: H16_A0999 or H16_B1390 or PHG422 or MetaCyc_GJUJ_5095_MONOMER or MetaCyc_GJUJ_996_MONOMER

28. alpha-D-Glucose 6-phosphate ketol-isomerase, EC 5.3.1.9
   beta-D-fructofuranose 6-phosphate(2-) <-> alpha-D-glucose 6-phosphate(2-)  (intracellular)
   Genes: H16_A1502 or H16_B1502 or MetaCyc_GJUJ_5205_MONOMER or MetaCyc_GJUJ_1499_MONOMER

29. alpha-D-Glucose 1-phosphate 1,6-phosphomutase, EC 5.4.2.10, 5.4.2.2, 5.4.2.5, 5.4.2.6, 5.4.2.8
   alpha-D-glucose 6-phosphate(2-) <-> alpha-D-glucose 1-phosphate(2-)  (intracellular)
   Genes: H16_A1847 or H16_A2885 or MetaCyc_GJUJ_2412_MONOMER

30. alpha-D-Glucose 6-phosphate ketol-isomerase, EC 5.1.3.15, 5.3.1.9
   alpha-D-glucose 6-phosphate(2-) <-> beta-D-glucose 6-phosphate(2-)  (intracellular)
   Genes: H16_A1502 or H16_B1502

31. D-glucose-6-phosphate aldose-ketose-isomerase, EC 5.3.1.9
   beta-D-fructofuranose 6-phosphate(2-) <-> beta-D-glucose 6-phosphate(2-)  (intracellular)
   Genes: H16_A1502 or H16_B1502 or MetaCyc_GJUJ_5205_MONOMER or MetaCyc_GJUJ_1499_MONOMER

32. ATP:beta-D-glucose 6-phosphotransferase, EC 2.7.1.1, 2.7.1.2
   H(+) + beta-D-glucose 6-phosphate(2-) + ADP <-> beta-D-glucose + ATP  (intracellular)
   Genes: H16_B2564 or MetaCyc_GJUJ_6264_MONOMER

33. D-glucose 1-epimerase, EC 5.1.3.3
   beta-D-glucose <-> alpha-D-glucose  (intracellular)
   Genes: H16_A2863 or MetaCyc_GJUJ_2827_MONOMER

34. ATP:alpha-D-glucose 6-phosphotransferase, EC 2.7.1.1, 2.7.1.2
   H(+) + alpha-D-glucose 6-phosphate(2-) + ADP <-> ATP + alpha-D-glucose  (intracellular)
   Genes: H16_B2564

35. alpha-D-Glucose 6-phosphate phosphohydrolase, EC 3.1.3.9
   H2O + alpha-D-glucose 6-phosphate(2-) <-> phosphate + alpha-D-glucose  (intracellular)
   Genes: H16_B2564

36. Polyphosphate:D-glucose 6-phosphotransferase, EC 2.7.1.63
   an oligophosphate + alpha-D-glucose <-> an oligophosphate + alpha-D-glucose 6-phosphate(2-)  (intracellular)
   Genes: H16_B2564

37. Polyphosphate:D-glucose 6-phosphotransferase, EC 2.7.1.63
   beta-D-glucose + an oligophosphate <-> an oligophosphate + beta-D-glucose 6-phosphate(2-)  (intracellular)
   Genes: H16_B2564

38. ADP:D-glucose 6-phosphotransferase, EC 2.7.1.147
   H(+) + AMP + beta-D-glucose 6-phosphate(2-) <-> beta-D-glucose + ADP  (intracellular)
   Genes: H16_B2564

39. ADP:D-glucose 6-phosphotransferase, EC 2.7.1.147
   H(+) + AMP + alpha-D-glucose 6-phosphate(2-) <-> ADP + alpha-D-glucose  (intracellular)
   Genes: H16_B2564

40. ATP:D-fructose-6-phosphate 1-phosphotransferase, EC 2.7.1.11
   H(+) + D-fructofuranose 1,6-bisphosphate(4-) + ADP <-> ATP + beta-D-fructofuranose 6-phosphate(2-)  (intracellular)
   Genes: H16_A0999 or H16_B1390 or PHG422

41. ADP:D-fructose-6-phosphate 1-phosphotransferase, EC 2.7.1.146
   H(+) + AMP + D-fructofuranose 1,6-bisphosphate(4-) <-> ADP + beta-D-fructofuranose 6-phosphate(2-)  (intracellular)
   Genes: H16_A0999 or H16_B1390 or PHG422

Subsystem: Glycolysis / Gluconeogenesis